Pathway: Ribosome - Corynebacterium diphtheriae C7 (beta)
KEGG pathway cds03010
Organism: Corynebacterium diphtheriae C7 (beta) (Prokaryotes > Bacteria > Actinomycetota > Corynebacterium)
Projected from a reference pathway through KEGG orthologs, so not all of it need apply to this organism.
Class: Genetic Information Processing > Translation

Genes:
  CDC7B_r001: 16S ribosomal RNA [K01977]
  CDC7B_r004: 16S ribosomal RNA [K01977]
  CDC7B_r009: 16S ribosomal RNA [K01977]
  CDC7B_r012: 16S ribosomal RNA [K01977]
  CDC7B_r015: 16S ribosomal RNA [K01977]
  CDC7B_r002: 23S ribosomal RNA [K01980]
  CDC7B_r005: 23S ribosomal RNA [K01980]
  CDC7B_r008: 23S ribosomal RNA [K01980]
  CDC7B_r011: 23S ribosomal RNA [K01980]
  CDC7B_r014: 23S ribosomal RNA [K01980]
  CDC7B_r003: 5S ribosomal RNA [K01985]
  CDC7B_r006: 5S ribosomal RNA [K01985]
  CDC7B_r007: 5S ribosomal RNA [K01985]
  CDC7B_r010: 5S ribosomal RNA [K01985]
  CDC7B_r013: 5S ribosomal RNA [K01985]
  rpsA (CDC7B_1145): 30S ribosomal protein S1 [K02945]
  rpsB (CDC7B_1510): 30S ribosomal protein S2 [K02967]
  rpsC (CDC7B_0421): 30S ribosomal protein S3 [K02982]
  rpsD (CDC7B_0503): 30S ribosomal protein S4 [K02986]
  rpsE (CDC7B_0482): 30S ribosomal protein S5 [K02988]
  rpsF (CDC7B_2264): 30S ribosomal protein S6 [K02990]
  rpsG (CDC7B_0410): 30S ribosomal protein S7 [K02992]
  rpsH (CDC7B_0479): 30S ribosomal protein S8 [K02994]
  rpsI (CDC7B_0517): 30S ribosomal protein S9 [K02996]
  rpsJ (CDC7B_0414): 30S ribosomal protein S10 [K02946]
  rpsK (CDC7B_0502): 30S ribosomal protein S11 [K02948]
  rpsL (CDC7B_0409): 30S ribosomal protein S12 [K02950]
  rpsM (CDC7B_0501): 30S ribosomal protein S13 [K02952]
  rpsN (CDC7B_0769): 30S ribosomal protein S14 [K02954]
  rpsO (CDC7B_1471): 30S ribosomal protein S15 [K02956]
  rpsP (CDC7B_1524): 30S ribosomal protein S16 [K02959]
  rpsQ (CDC7B_0424): 30S ribosomal protein S17 [K02961]
  rpsR (CDC7B_0768): 30S ribosomal protein S18 [K02963]
  rpsS (CDC7B_0419): 30S ribosomal protein S19 [K02965]
  rpsT (CDC7B_1749): 30S ribosomal protein S20 [K02968]
  rplA (CDC7B_0377): 50S ribosomal protein L1 [K02863]
  rplB (CDC7B_0418): 50S ribosomal protein L2 [K02886]
  rplC (CDC7B_0415): 50S ribosomal protein L3 [K02906]
  rplD (CDC7B_0416): 50S ribosomal protein L4 [K02926]
  rplE1 (CDC7B_0430): 50S ribosomal protein L5 [K02931]
  rplE2 (CDC7B_1540): 50S ribosomal protein L5 [K02931]
  rplF (CDC7B_0480): 50S ribosomal protein L6 [K02933]
  rplI (CDC7B_2262): 50S ribosomal protein L9 [K02939]
  rplJ (CDC7B_0378): 50S ribosomal protein L10 [K02864]
  rplK (CDC7B_0376): 50S ribosomal protein L11 [K02867]
  rplL (CDC7B_0379): 50S ribosomal protein L7/L12 [K02935]
  rplM (CDC7B_0516): 50S ribosomal protein L13 [K02871]
  rplN1 (CDC7B_0428): 50S ribosomal protein L14 [K02874]
  rplN2 (CDC7B_1542): 50S ribosomal protein L14 [K02874]
  rplO (CDC7B_0484): 50S ribosomal protein L15 [K02876]
  rplP (CDC7B_0422): 50S ribosomal protein L16 [K02878]
  rplQ (CDC7B_0505): 50S ribosomal protein L17 [K02879]
  rplR (CDC7B_0481): 50S ribosomal protein L18 [K02881]
  rplS (CDC7B_1519): 50S ribosomal protein L19 [K02884]
  rplT (CDC7B_1159): 50S ribosomal protein L20 [K02887]
  rplU (CDC7B_1763): 50S ribosomal protein L21 [K02888]
  rplV (CDC7B_0420): 50S ribosomal protein L22 [K02890]
  rplW (CDC7B_0417): 50S ribosomal protein L23 [K02892]
  rplX1 (CDC7B_0429): 50S ribosomal protein L24 [K02895]
  rplX2 (CDC7B_1541): 50S ribosomal protein L24 [K02895]
  rplY (CDC7B_0815): 50S ribosomal protein L25 [K02897]
  rpmA (CDC7B_1762): 50S ribosomal protein L27 [K02899]
  rpmB (CDC7B_0771): 50S ribosomal protein L28 [K02902]
  rpmC (CDC7B_0423): 50S ribosomal protein L29 [K02904]
  rpmD (CDC7B_0483): 50S ribosomal protein L30 [K02907]
  rpmE (CDC7B_0772): 50S ribosomal protein L31 [K02909]
  rpmF (CDC7B_0773): 50S ribosomal protein L32 [K02911]
  rpmG (CDC7B_0770): 50S ribosomal protein L33 [K02913]
  rpmH (CDC7B_2353): 50S ribosomal protein L34 [K02914]
  rpmI (CDC7B_1158): 50S ribosomal protein L35 [K02916]
  rpmJ (CDC7B_1832): 50S ribosomal protein L36 [K02919]
